SRR9275498.asm1 (Gibbons-Lab/2021_microbiome_course_data): Alanine and Aspartate Metabolism
Organism: an organism or community that the file does not name
7 reactions and 12 genes.
The model file names no subsystems; reactions are grouped by the subsystem or pathway that their identifiers have in BiGG, VMH, KEGG or MetaCyc, so a group may be only a fragment of its pathway.

reaction | equation | compartment | EC | gene rule | PMID
Alanine racemase | L-Alanine <-> D-Alanine | cytosol | 5.1.1.1 | k141_48_168 or k141_77_175 | -
L-alanine transaminase | 2-Oxoglutarate + L-Alanine <-> L-Glutamate + Pyruvate | cytosol | 2.6.1.2 | k141_34_5 or k141_72_20 or k141_73_82 or k141_74_10 | -
Aspartate transaminase | 2-Oxoglutarate + L-Aspartate <-> L-Glutamate + Oxaloacetate | cytosol | 2.6.1.1 | k141_34_5 or k141_6_30 or k141_72_20 or k141_73_204 or k141_74_10 | -
L-asparaginase | L-Asparagine + H2O -> L-Aspartate + Ammonium | cytosol | 3.5.1.1, 3.5.1.38, 3.5.5.4 | k141_50_178 or k141_77_167 | -
Asparagine synthase (glutamine-hydrolysing) | L-Aspartate + ATP + L-Glutamine + H2O -> AMP + L-Asparagine + L-Glutamate + H+ + Diphosphate | cytosol | 6.3.5.4 | k141_50_178 | -
L-aspartate oxidase | L-Aspartate + H2O + O2 -> Hydrogen peroxide + Ammonium + Oxaloacetate | cytosol | 1.4.3.16, 1.4.3.2 | k141_0_64 | -
L-aspartase | L-Aspartate -> Fumarate + Ammonium | cytosol | 4.3.1.1 | k141_48_82 | -

Genes: k141_48_168, k141_77_175, k141_34_5, k141_72_20, k141_73_82, k141_74_10, k141_50_178, k141_77_167, k141_0_64, k141_48_82, k141_6_30, k141_73_204